SRR9275534.asm1 (Gibbons-Lab/2021_microbiome_course_data): Aromatic Compounds Degradation, B Ketoadipate pathway
Organism: an organism or community that the file does not name
5 reactions.
The model file names no subsystems; reactions are grouped by the subsystem or pathway that their identifiers have in BiGG, VMH, KEGG or MetaCyc, so a group may be only a fragment of its pathway.

1. Dehydroshikimate dehydratase (DHSKDH), EC 4.2.1.118
   3-Dehydroshikimate -> 3,4-Dihydroxybenzoate + H2O  (cytosol)
   Rhea 24848, 24849; KEGG R01627; MetaNetX MNXR97453

2. Protocatechuate 3 4 dioxygenase (PCADYOX), EC 1.13.11.3
   3,4-Dihydroxybenzoate + O2 -> Cis,cis-Butadiene-1,2,4-tricarboxylate + 2 H+  (cytosol)
   Rhea 10084, 10085; KEGG R01631; MetaNetX MNXR102399

3. 3 carboxy cis cis muconate cycloisomerase (MUCCY_kt), EC 5.5.1.2
   Cis,cis-Butadiene-1,2,4-tricarboxylate + H+ -> 4-Carboxymuconolactone  (cytosol)
   Rhea 23656, 23657; KEGG R03307; MetaNetX MNXR101765

4. 3-oxoadipate enol-lactone hydrolase (OXOAEL), EC 3.1.1.24
   5-Oxo-4,5-dihydrofuran-2-acetate + H2O -> 3-Oxoadipate + H+  (cytosol)
   Rhea 10184, 10185; KEGG R02991; MetaNetX MNXR102247

5. 3-oxoadipate CoA-transferase (3OADPCOAT), EC 2.8.3.6
   3-Oxoadipate + Succinyl-CoA -> 3-Oxoadipyl-CoA + Succinate  (cytosol)
   Rhea 12048, 12049; KEGG R02990; MetaNetX MNXR94940